Exchange and demand reactions in Pasteurella multocida
Subsystem of KBase model GCF_000754275.1, a genome-scale metabolic model of Pasteurella multocida. It holds 105 reactions.

Boundary reactions, extracellular space, leaves the system: Gly-Gln; L-Serine; Menaquinone 8; Gly-Cys; L-Aspartate; D-Mannitol; D-mannose-6-phosphate; L-methionine R-oxide; Gly-Met; Spermidine; gly-asp-L; Vitamin B12; N-Acetyl-D-glucosamine; Fumarate; Gly-Phe; Ornithine; Thyminose; Thiamin; D-Methionine; Phenylpropanoate; Sorbitol; Sucrose; Maltose; 2-Demethylmenaquinol 8; Ala-His; Uracil; Ursin; Cys-Gly; Menaquinol 8; L-Malate; L-Valine; Ala-Gln; Cd2+; Cbl; L-alanylglycine; Ala-Leu; L-Methionine S-oxide; GLUM; L-Methionine; PAN; CO2; Succinate; Vitamin B12r; L-Arginine; Gly-Tyr; Galactose; ala-L-asp-L; Gly-Leu; ala-L-glu-L; L-Lysine; gly-glu-L; met-L-ala-L; ocdca; L-Tyrosine; Palmitate; L-Tryptophan; Xylose; L-Leucine; L-Fucose 1-phosphate; 4-Hydroxy-benzylalcohol; D-Ribose; gly-pro-L; Myristic acid; PPi; Putrescine; TRHL; L-Proline; Salicin; L-Isoleucine; Dulcose; D-Mannose; L-Lactate; Nicotinamide ribonucleotide; HYXN; L-Asparagine; Choline; Formate; ala-L-Thr-L; Glycolaldehyde; Fe(III)dicitrate; gly-asn-L; Citrate; D-glucose-6-phosphate; D-Fructose; 2-Demethylmenaquinone 8.
Boundary reactions, extracellular space, both ways: Ca2+; O2; H+; Sulfate; Cl-; Mn2+; fe3; K+; Co2+; Phosphate; Cu2+; Zn2+; Mg; D-Glucose; NH3; Na+; H2O.
Boundary reactions, cytosol, leaves the system: Biomass; glycogen(n-1); S-Adenosyl-4-methylthio-2-oxobutanoate.